Lactobacillus_delbrueckii_subsp__bulgaricus_ATCC_11842_SEED_model (Waschina/gapseqEval): Fructose and mannose metabolism
Organism: Lactobacillus delbrueckii
7 reactions and 6 genes.
The model file names no subsystems; reactions are grouped by the subsystem or pathway that their identifiers have in BiGG, VMH, KEGG or MetaCyc, so a group may be only a fragment of its pathway.

reaction | equation | compartment | EC | gene rule | PMID
rxn02262_c0: ATP:6-deoxy-L-galactose 1-phosphotransferase | ATP + L-Fucose <-> ADP + H+ + L-Fucose 1-phosphate | cytosol_0 | 2.7.1.52 | fig|390333.7.peg.1792 | -
rxn00627_c0: ATP:D-fructose 1-phosphotransferase | ATP + D-Fructose <-> ADP + H+ + D-fructose-1-phosphate | cytosol_0 | 2.7.1.3 | fig|390333.7.peg.1679 | -
rxn01492_c0: ATP:D-fructose-1-phosphate 6-phosphotransferase | ATP + D-fructose-1-phosphate <-> ADP + H+ + D-fructose-1,6-bisphosphate | cytosol_0 | 2.7.1.56 | unknown gene and fig|390333.7.peg.1792 | -
rxn01870_c0: D-Fructose 1-phosphate D-glyceraldehyde-3-phosphate-lyase | D-fructose-1-phosphate <-> Glycerone-phosphate + D-Glyceraldehyde | cytosol_0 | 4.1.2.13 | fig|390333.7.peg.1390 | -
rxn01621_c0: L-Rhamnulose-1-phosphate lactaldehyde-lyase | L-Rhamnulose 1-phosphate <-> Glycerone-phosphate + L-Lactaldehyde | cytosol_0 | 4.1.2.19 | fig|390333.7.peg.484 | -
rxn00780_c0: ATP:D-glyceraldehyde 3-phosphotransferase | ATP + D-Glyceraldehyde <-> ADP + H+ + Glyceraldehyde3-phosphate | cytosol_0 | 2.7.1.28 | fig|390333.7.peg.945 | -
rxn01329_c0: D-Mannose 6-phosphate 1,6-phosphomutase | D-mannose-6-phosphate <-> D-Mannose1-phosphate | cytosol_0 | 5.4.2.8 | fig|390333.7.peg.1583 | -

Genes: fig|390333.7.peg.945, fig|390333.7.peg.1792, fig|390333.7.peg.1679, fig|390333.7.peg.1390, fig|390333.7.peg.484, fig|390333.7.peg.1583